L-lysine biosynthesis II in an organism or community that the file does not name
Subsystem of filtered-Reactions.tbl (DriesClose/Validation-PaRMMoSaHN), a genome-scale metabolic model of an organism or community that the file does not name. It holds 7 reactions and 7 genes.

reaction | equation | compartment | EC | gene rule | PMID
ATP:L-aspartate 4-phosphotransferase | ATP + L-Aspartate ⇌ ADP + 4-Phospho-L-aspartate | cytosol | 2.7.2.4 | NOEMGP_10365 | -
L-Aspartate-4-semialdehyde:NADP+ oxidoreductase (phosphorylating) | Phosphate + NADP + L-Aspartate4-semialdehyde ⇌ H+ + NADPH + 4-Phospho-L-aspartate | cytosol | 1.2.1.11 | NOEMGP_01445 | -
L-Aspartate-4-semialdehyde hydro-lyase (adding pyruvate and cyclizing) | Pyruvate + L-Aspartate4-semialdehyde → H+ + H2O + (2S,4S)-4-Hydroxy-2,3,4,5-tetrahydrodipicolinate | cytosol | 4.3.3.7, 4.2.1.52 | NOEMGP_04640 | -
2,3,4,5-Tetrahydrodipicolinate:NAD+ oxidoreductase | H+ + NADH + (2S,4S)-4-Hydroxy-2,3,4,5-tetrahydrodipicolinate → H2O + NAD + tetrahydrodipicolinate | cytosol | 1.17.1.8, 1.3.1.26 | NOEMGP_04635 | -
2,3,4,5-Tetrahydrodipicolinate:NADP+ oxidoreductase | H+ + NADPH + (2S,4S)-4-Hydroxy-2,3,4,5-tetrahydrodipicolinate → H2O + NADP + tetrahydrodipicolinate | cytosol | 1.17.1.8, 1.3.1.26 | NOEMGP_04635 | -
N6-Acetyl-LL-2,6-diaminoheptanedioate amidohydrolase | H2O + N-acetyl-LL-2,6-diaminopimelate → Acetate + LL-2,6-Diaminopimelate | cytosol | 3.5.1.47, 3.1.1.62 | NOEMGP_17185 | -
LL-2,6-Diaminoheptanedioate 2-epimerase | LL-2,6-Diaminopimelate ⇌ meso-2,6-Diaminopimelate | cytosol | 5.1.1.7 | NOEMGP_09090 or NOEMGP_18755 | -

Genes: NOEMGP_10365, NOEMGP_01445, NOEMGP_04640, NOEMGP_17185, NOEMGP_09090, NOEMGP_18755, NOEMGP_04635